Cardiolipin Biosynthesis CL(i-12:0/a-13:0/i-13:0/i-21:0)[rac] (SMP0357018)

Organism: Homo sapiens
Category: Metabolite Pathway / Metabolic

Summary:
Cardiolipin (CL) is an important component of the inner mitochondrial membrane where it constitutes about 20% of the total lipid composition. It is essential for the optimal function of numerous enzymes that are involved in mitochondrial energy metabolism (Wikipedia). Cardiolipin biosynthesis occurs mainly in the mitochondria, but there also exists an alternative synthesis route for CDP-diacylglycerol that takes place in the endoplasmic reticulum. This second route may supplement this pathway. All membrane-localized enzymes are coloured dark green in the image. First, dihydroxyacetone phosphate (or glycerone phosphate) from glycolysis is used by the cytosolic enzyme glycerol-3-phosphate dehydrogenase [NAD(+)] to synthesize sn-glycerol 3-phosphate. Second, the mitochondrial outer membrane enzyme glycerol-3-phosphate acyltransferase esterifies an acyl-group to the sn-1 position of sn-glycerol 3-phosphate to form 1-acyl-sn-glycerol 3-phosphate (lysophosphatidic acid or LPA). Third, the enzyme 1-acyl-sn-glycerol-3-phosphate acyltransferase converts LPA into phosphatidic acid (PA or 1,2-diacyl-sn-glycerol 3-phosphate) by esterifying an acyl-group to the sn-2 position of the glycerol backbone. PA is then transferred to the inner mitochondrial membrane to continue cardiolipin synthesis. Fourth, magnesium-dependent phosphatidate cytidylyltransferase catalyzes the conversion of PA into CDP-diacylglycerol. Fifth, CDP-diacylglycerol--glycerol-3-phosphate 3-phosphatidyltransferase synthesizes phosphatidylglycerophosphate (PGP). Sixth, phosphatidylglycerophosphatase and protein-tyrosine phosphatase dephosphorylates PGP to form phosphatidylglycerol (PG). Last, cardiolipin synthase catalyzes the synthesis of cardiolipin by transferring a phosphatidyl group from a second CDP-diacylglycerol to PG. It requires a divalent metal cation cofactor.

Reactions among these elements:
1. Dihydroxyacetone phosphate + NADH => Glycerol 3-phosphate + NAD; catalysed by Glycerol-3-phosphate dehydrogenase [NAD(+)], cytoplasmic (GPD1)
2. Isododecanoyl-CoA + Glycerol 3-phosphate => Coenzyme A + LysoPA(i-12:0/0:0); catalysed by Glycerol-3-phosphate acyltransferase (GPAM)
3. LysoPA(i-12:0/0:0) + Anteisotridecanoyl-CoA => PA(i-12:0/a-13:0) + Coenzyme A; catalysed by 1-Acyl-sn-glycerol-3-phosphate acyltransferase epsilon (AGPAT5)
4. Cytidine triphosphate + PA(i-12:0/a-13:0) => Pyrophosphate + CDP-DG(i-12:0/a-13:0); catalysed by Phosphatidate cytidylyltransferase 2 (CDS2)
5. CDP-DG(i-12:0/a-13:0) + Glycerol 3-phosphate => PGP(i-12:0/a-13:0) + Cytidine monophosphate; catalysed by CDP-diacylglycerol--glycerol-3-phosphate 3-phosphatidyltransferase, mitochondrial (PGS1)

Proteins:
Glycerol-3-phosphate dehydrogenase [NAD(+)], cytoplasmic (GPD1, P21695); 1-Acyl-sn-glycerol-3-phosphate acyltransferase epsilon (AGPAT5, Q9NUQ2); Phosphatidate cytidylyltransferase 2 (CDS2, O95674); CDP-diacylglycerol--glycerol-3-phosphate 3-phosphatidyltransferase, mitochondrial (PGS1, Q32NB8); Phosphatidylglycerophosphatase and protein-tyrosine phosphatase 1 (PTPMT1, Q8WUK0); Cardiolipin synthase (CRLS1, Q9UJA2); Glycerol-3-phosphate acyltransferase

Genes in the diagram:
GPAM

Metabolites:
Anteisotridecanoyl-CoA; CDP-DG(i-12:0/a-13:0); CDP-DG(i-13:0/i-21:0); Coenzyme A; Cytidine monophosphate; Cytidine triphosphate; Dihydroxyacetone phosphate; Glycerol 3-phosphate; Hydrogen Ion; Isododecanoyl-CoA; LysoPA(i-12:0/0:0); NAD; NADH; PA(i-12:0/a-13:0); PG(16:0/16:0); PGP(i-12:0/a-13:0); Phosphate; Pyrophosphate; Water

References:
PMID 16678169, PMID 21173190, PMID 22409430, PMID 16460752, PMID 24549054, PMID 7772607, PMID 14702039, PMID 17974005